Gut microbiome atlas model msp_0138: Cyanoamino acid metabolism
Organism: Bifidobacterium pseudocatenulatum (metagenomic species pangenome msp_0138)
6 reactions.
The model file names no subsystems; reactions are grouped by the subsystem or pathway that their identifiers have in BiGG, VMH, KEGG or MetaCyc, so a group may be only a fragment of its pathway.

reaction | equation | compartment | EC | gene rule | PMID
rxn00374: Formamide amidohydrolase | H2O + Formamide → NH3 + Formate | cytosol | 3.5.1.49 | - | -
rxn01377: gamma-Amino-gamma-cyanobutanoate aminohydrolase | NH3 + L-Glutamate → 2 H2O + H+ + 4-Amino-4-cyanobutanoic acid | cytosol | 3.5.5.1 | - | -
rxn02139: amygdalin beta-glucosidase | H2O + (R)-Amygdalin → D-Glucose + (R)-Prunasin | cytosol | 3.2.1.117 | - | -
rxn01860: (R)-Prunasin beta-D-glucohydrolase | H2O + (R)-Prunasin → D-Glucose + Mandelonitrile | cytosol | 3.2.1.118 | - | -
rxn02525: alpha-Aminopropiononitrile aminohydrolase | NH3 + Alanine → 2 H2O + H+ + alpha-Aminopropiononitrile | cytosol | 3.5.5.1 | - | -
rxn09519: nitrilase | NH3 + L-Alanine → 2 H2O + H+ + alpha-Aminopropiononitrile | cytosol | 3.5.5.1 | - | -